Pyruvate metabolism in an organism or community that the file does not name
Subsystem of model_delbrueckii (saranicolesousa/S4WC), a genome-scale metabolic model of an organism or community that the file does not name. It holds 11 reactions and 12 genes.
The model file names no subsystems; reactions are grouped by the subsystem or pathway that their identifiers have in BiGG, VMH, KEGG or MetaCyc, so a group may be only a fragment of its pathway.

- (S)-malate + NAD(1-) => CO2 + NADH(2-) + pyruvate in the mitochondrion. (S)-malate:NAD+ oxidoreductase (decarboxylating) (1.1.1.38|1.1.1.39), encoded by CCE89636.
- (S)-malate + NADP(3-) => CO2 + NADPH(4-) + pyruvate in the mitochondrion. (S)-Malate:NADP+ oxidoreductase(oxaloacetate-decarboxylating) (1.1.1.40) (EC 1.1.1.38), encoded by CCE89636.
- 2 ferricytochrome c [mitochondrion] + (S)-lactate [cytosol] => 2 ferrocytochrome c [mitochondrion] + 2 H+ [cytosol] + pyruvate [cytosol]. L-lactate dehydrogenase (cytochrome) (1.1.2.3), encoded by CCE91603 or CCE91698.
- (S)-lactate + dioxygen => acetate + CO2 + H2O in the cytosol. (S)-lactate:oxygen 2-oxidoreductase (decarboxylating) (1.13.12.4), encoded by CCE90133.
- acetyl-CoA(4-) + glyoxylate + H2O => coenzyme A(4-) + H+ + (S)-malate in the cytosol. acetyl-CoA:glyoxylate C-acetyltransferase (thioester-hydrolysing. carboxymethyl-forming);L-Malate glyoxylate-lyase (CoA-acetylating) (2.3.3.9), encoded by CCE90648.
- CDP(3-) + H+ + phosphonatoenolpyruvate => CTP(4-) + pyruvate in the cytosol. NTP:pyruvate O2-phosphotransferase (2.7.1.40), encoded by CCE94265.
- H+ + oxaloacetate(2-) => CO2 + pyruvate in the cytosol. oxaloacetate carboxy-lyase (pyruvate-forming) (EC 4.1.3.17, 4.1.1.3, 1.1.1.38, 1.1.1.40, 4.1.1.112), encoded by CCE94056 or CCE91021.
- 2 ferricytochrome c [mitochondrion] + (R)-lactate [cytosol] => 2 ferrocytochrome c [mitochondrion] + 2 H+ [cytosol] + pyruvate [cytosol]. D-lactate dehydrogenase (cytochrome) (1.1.2.4), encoded by CCE91073.
- H2O + (R)-S-lactoylglutathionate => reduced glutathione + (R)-lactate in the cytosol. (R)-S-Lactoylglutathione hydrolase (3.1.2.6), encoded by CCE90415.
- reduced glutathione + methylglyoxal => (R)-S-lactoylglutathionate + H+ in the cytosol. (R)-S-Lactoylglutathione methylglyoxal-lyase (isomerizing) (4.4.1.5), encoded by CCE90051.
- (R)-lactate + H+ => H2O + methylglyoxal in the cytosol. (R)-lactate hydro-lyase (EC 4.2.1.130), encoded by CCE92822.